SRR9275182.asm1 (Gibbons-Lab/2021_microbiome_course_data): Glyoxylate and dicarboxylate metabolism
Organism: an organism or community that the file does not name
4 reactions and 4 genes.
The model file names no subsystems; reactions are grouped by the subsystem or pathway that their identifiers have in BiGG, VMH, KEGG or MetaCyc, so a group may be only a fragment of its pathway.

- 4 Hydroxy 2 oxoglutarate <=> Glyoxylate + Pyruvate in the cytosol. 2-dehydro-3-deoxy-phosphogluconate aldolase (EC 4.1.3.16, 4.1.3.42), no gene assigned.
- Glyoxylate + H2O + NAD+ => 2 H+ + NADH + Oxalate in the cytosol. Glyoxylate oxidase, encoded by k141_19_17 or k141_62_95.
- Glyoxylate + L-Serine <=> Glycine + Hydroxypyruvate in the cytosol. Serine-glyoxilate aminotransferase (EC 2.6.1.45), no gene assigned.
- (R)-3-Hydroxybutyryl-CoA <=> Crotonoyl-CoA + H2O in the cytosol. (3R)-3-Hydroxybutanoyl-CoA hydro-lyase (EC 4.2.1.55), encoded by k141_28_11 or k141_28_12.